One subsystem of SRR9220433.asm1 (Gibbons-Lab/2021_microbiome_course_data), a genome-scale metabolic model of an organism or community that the file does not name: 5 reactions and 6 genes.
The model file names no subsystems; reactions are grouped by the subsystem or pathway that their identifiers have in BiGG, VMH, KEGG or MetaCyc, so a group may be only a fragment of its pathway.

1. Deamino-NAD+ nucleotidohydrolase, EC 3.6.1.22, 3.6.1.9
   Deamino-NAD+ + H2O → AMP + 2 H+ + Nicotinate D-ribonucleotide  (cytosol)
   Genes: k141_90_11
   KEGG R03004; MetaNetX MNXR97624

2. 5'-nucleotidase, EC 3.1.3.-, 3.1.3.5
   H2O + Nicotinate D-ribonucleotide → Nicotinate D-ribonucleoside + Phosphate  (cytosol)
   Genes: k141_102_426 or k141_123_15 or k141_92_75
   Rhea 30935, 30936; KEGG R03346; MetaNetX MNXR102027

3. Nicotinate-mononucleotide adenylyltransferase, EC 6.3.5.1
   ATP + Deamino-NAD+ + L-Glutamine + H2O → AMP + L-Glutamate + H+ + Nicotinamide adenine dinucleotide + Diphosphate  (cytosol)
   Genes: k141_42_230
   Rhea 24384, 24385; KEGG R00257; MetaNetX MNXR97678

4. Nicotinamide ribonucleotide phosphohydrolase, EC 3.1.3.-, 3.1.3.5
   H2O + NMN → Phosphate + N Ribosylnicotinamide  (cytosol)
   Genes: k141_102_426 or k141_123_15 or k141_92_75
   Rhea 30815, 30816; KEGG R02323; MetaNetX MNXR101970

5. Purine nucleoside phosphorylase, EC 2.4.2.1
   Phosphate + N Ribosylnicotinamide ⇌ H+ + Nicotinamide + Alpha-D-Ribose 1-phosphate  (cytosol)
   Genes: k141_45_6
   KEGG R02294; MetaNetX MNXR103048

Genes: k141_90_11, k141_42_230, k141_102_426, k141_123_15, k141_92_75, k141_45_6

Subsystem: NAD Metabolism